# Cardiolipin Biosynthesis CL(18:0/20:2(11Z,14Z)/20:3(11Z,14Z,17Z)/18:0) (SMP0651003)

Organism: Rattus norvegicus
Category: Metabolite Pathway / Metabolic
Propagated by homology from SMP0213096

## Summary
Cardiolipin (CL) is an important component of the inner mitochondrial membrane where it constitutes about 20% of the total lipid composition. It is essential for the optimal function of numerous enzymes that are involved in mitochondrial energy metabolism (Wikipedia). Cardiolipin biosynthesis occurs mainly in the mitochondria, but there also exists an alternative synthesis route for CDP-diacylglycerol that takes place in the endoplasmic reticulum. This second route may supplement this pathway. All membrane-localized enzymes are coloured dark green in the image. First, dihydroxyacetone phosphate (or glycerone phosphate) from glycolysis is used by the cytosolic enzyme glycerol-3-phosphate dehydrogenase [NAD(+)] to synthesize sn-glycerol 3-phosphate. Second, the mitochondrial outer membrane enzyme glycerol-3-phosphate acyltransferase esterifies an acyl-group to the sn-1 position of sn-glycerol 3-phosphate to form 1-acyl-sn-glycerol 3-phosphate (lysophosphatidic acid or LPA). Third, the enzyme 1-acyl-sn-glycerol-3-phosphate acyltransferase converts LPA into phosphatidic acid (PA or 1,2-diacyl-sn-glycerol 3-phosphate) by esterifying an acyl-group to the sn-2 position of the glycerol backbone. PA is then transferred to the inner mitochondrial membrane to continue cardiolipin synthesis. Fourth, magnesium-dependent phosphatidate cytidylyltransferase catalyzes the conversion of PA into CDP-diacylglycerol. Fifth, CDP-diacylglycerol--glycerol-3-phosphate 3-phosphatidyltransferase synthesizes phosphatidylglycerophosphate (PGP). Sixth, phosphatidylglycerophosphatase and protein-tyrosine phosphatase dephosphorylates PGP to form phosphatidylglycerol (PG). Last, cardiolipin synthase catalyzes the synthesis of cardiolipin by transferring a phosphatidyl group from a second CDP-diacylglycerol to PG. It requires a divalent metal cation cofactor.

## References
PMID 15057822, PMID 22673903, PMID 15489334, PMID 15632090